Planktothrix_agardhii_NIVA-CYA_34_net_KBase_model (jackmeersman/ComputationalBiologyResearch): Citrate cycle (TCA cycle)
Organism: Planktothrix agardhii
9 reactions and 11 genes.
The model file names no subsystems; reactions are grouped by the subsystem or pathway that their identifiers have in BiGG, VMH, KEGG or MetaCyc, so a group may be only a fragment of its pathway.

1. (S)-malate:NAD+ oxidoreductase (rxn00248_c0), EC 1.1.1.299, 1.1.1.37
   NAD + L-Malate <=> NADH + Oxaloacetate + H+  (cytosol_0)
   Genes: ((kb|g.215695.CDS.5066)) or ((kb|g.215695.CDS.5066))

2. acetyl CoA oxaloacetate C acetyltransferase pro S carboxymethyl forming ADP phosphorylating (rxn00257_c0), EC 2.3.3.8
   ATP + CoA + Citrate <=> ADP + Phosphate + Acetyl-CoA + Oxaloacetate  (cytosol_0)
   Genes: kb|g.215695.CDS.5077

3. acetyl CoA oxaloacetate C acetyltransferase thioester hydrolysing (rxn00256_c0), EC 2.3.3.1, 2.3.3.16, 2.3.3.3
   H2O + Acetyl-CoA + Oxaloacetate => CoA + H+ + Citrate  (cytosol_0)
   Genes: ((kb|g.215695.CDS.964)) or ((kb|g.215695.CDS.1739 or kb|g.215695.CDS.4725))

4. citrate hydro lyase cis aconitate forming (rxn00974_c0), EC 4.2.1.3, 4.2.1.4
   Citrate <=> H2O + cis-Aconitate  (cytosol_0)
   Genes: kb|g.215695.CDS.3020 or kb|g.215695.CDS.3769

5. isocitrate hydro lyase cis aconitate forming (rxn01388_c0), EC 4.2.1.3
   Isocitrate <=> H2O + cis-Aconitate  (cytosol_0)
   Genes: kb|g.215695.CDS.3769 or kb|g.215695.CDS.3020

6. Succinate:CoA ligase (ADP-forming) (rxn00285_c0), EC 6.2.1.5
   ATP + CoA + Succinate <=> ADP + Phosphate + Succinyl-CoA  (cytosol_0)
   Genes: (kb|g.215695.CDS.3323) and (kb|g.215695.CDS.3229)

7. S malate hydro lyase fumarate forming (rxn00799_c0), EC 4.2.1.2
   L-Malate <=> H2O + Fumarate  (cytosol_0)
   Genes: kb|g.215695.CDS.1315

8. Isocitrate:NADP+ oxidoreductase (decarboxylating) (rxn01387_c0), EC 1.1.1.42
   NADP + Isocitrate <=> NADPH + H+ + Oxalosuccinate  (cytosol_0)
   Genes: kb|g.215695.CDS.2079

9. oxalosuccinate carboxy lyase 2 oxoglutarate forming (rxn00199_c0), EC 1.1.1.42, 4.1.1.-
   H+ + Oxalosuccinate => CO2 + 2-Oxoglutarate  (cytosol_0)
   Genes: kb|g.215695.CDS.2079

Genes: kb|g.215695.CDS.2079, kb|g.215695.CDS.5077, kb|g.215695.CDS.5066, kb|g.215695.CDS.3323, kb|g.215695.CDS.3229, kb|g.215695.CDS.1315, kb|g.215695.CDS.3769, kb|g.215695.CDS.3020, kb|g.215695.CDS.964, kb|g.215695.CDS.1739, kb|g.215695.CDS.4725